alkane biosynthesis I in an organism or community that the file does not name
Subsystem of Leptolyngbya_sp.O-77 (paromita98/RECONSTRUCTION-OF-GENOME-SCALE-METABOLIC-MODEL), a genome-scale metabolic model of an organism or community that the file does not name. It holds 5 reactions and 2 genes.

reaction | equation | compartment | EC | gene rule | PMID
Octadecanal alkane-lyase | H+ + Octadecanal -> CO + Heptadecane | cytosol | 4.1.99.5 | NZ_AP017367_1_3481424_3480732 | -
myristate-[acyl-carrier-protein] ligase | ATP + ACP + Myristic acid -> PPi + H+ + AMP + Myristoyl-ACP | cytosol | 6.2.1.20 | NZ_AP017367_1_648663_650432 | -
laurate-[acyl-carrier-protein] ligase | ATP + ACP + ddca -> PPi + H+ + AMP + Dodecanoyl-ACP | cytosol | 6.2.1.20 | NZ_AP017367_1_648663_650432 | -
acyl-[acyl-carrier-protein] synthetase  (n-C10:0) | ATP + ACP + Decanoate -> PPi + H+ + AMP + Decanoyl-ACP | cytosol | 6.2.1.20 | NZ_AP017367_1_648663_650432 | -
acyl-[acyl-carrier-protein] synthetase  (n-C8:0) | ATP + ACP + octanoate -> PPi + H+ + AMP + Octanoyl-ACP | cytosol | 6.2.1.20 | NZ_AP017367_1_648663_650432 | -

Genes: NZ_AP017367_1_3481424_3480732, NZ_AP017367_1_648663_650432